One subsystem of bin_011 (David-Lee86/min-com-choc), a genome-scale metabolic model of an organism or community that the file does not name: 4 reactions and 3 genes.

reaction | equation | compartment | EC | gene rule | PMID
RXN-20457 | NADPH + H2O -> (S)-NADPHX | cytosol | - | - | -
(6S)-6beta-hydroxy-1,4,5,6-tetrahydronicotinamide-adenine-dinucleotide-phosphate hydro-lyase (ADP-hydrolysing; NADPH-forming) | (S)-NADPHX + ADP -> NADPH + AMP + phosphate + H+ | cytosol | - | (bin_011_contig11_29925_30260_-) or (bin_011_contig11_29409_29711_-) | -
RXN-20456 | NADPH + H2O -> (R)-NADPHX | cytosol | - | - | -
(6R)-6beta-hydroxy-1,4,5,6-tetrahydronicotinamide-adenine-dinucleotide-phosphate 6-epimerase | (R)-NADPHX -> (S)-NADPHX | cytosol | - | (bin_011_contig11_29925_30260_-) or (bin_011_contig11_29409_29711_-) or (bin_011_contig6_100951_101577_+) | -

Subsystem: NADPH repair (prokaryotes)